Glutathione metabolism in Streptococcus pyogenes str. Manfredo
Subsystem of 160491.19 (emmamglass/PATHGENN), a genome-scale metabolic model of Streptococcus pyogenes str. Manfredo. It holds 7 reactions and 5 genes.
The model file names no subsystems; reactions are grouped by the subsystem or pathway that their identifiers have in BiGG, VMH, KEGG or MetaCyc, so a group may be only a fragment of its pathway.
The model names genes by KEGG entries, such as hpaz:K756_11830. These are probably homologs, not this organism's own genes.

- R-S-Glutathione + H2O ⇌ R-S-Cysteinylglycine + L-Glutamate in the cytosol. (5-Glutamyl)-peptide:amino-acid 5-glutamyltransferase (EC 2.3.2.2), encoded by hpaz:K756_11830.
- H2O + GSH ⇌ L-Glutamate + Cys-Gly in the cytosol. Glutathione Gamma-Glutamylaminopeptidase (EC 2.3.2.2, 3.4.19.13), encoded by hpaz:K756_11830.
- L-Amino acid + GSH ⇌ (5-L-Glutamyl)-L-amino acid + Cys-Gly in the cytosol. Glutathione:L-Amino-Acid 5-Glutamyltransferase (EC 2.3.2.2), encoded by hpaz:K756_11830.
- H2O + Cys-Gly ⇌ Glycine + L-Cysteine in the cytosol. L-cysteinylglycine dipeptidase (EC 3.4.11.1, 3.4.11.2, 3.4.11.23), encoded by spf:SpyM50849.
- H2O + R-S-Cysteinylglycine ⇌ R-S-Alanine + Glycine in the cytosol. Cytosol Aminopeptidase (EC 3.4.11.1, 3.4.11.2, 3.4.11.23), encoded by spf:SpyM50849.
- Oxidized glutathione + NADPH + H+ ⇌ NADP + 2 GSH in the cytosol. Glutathione Reductase (Nadph) (EC 1.6.4.2, 1.8.1.7), encoded by spf:SpyM51180.
- H2O2 + 2 GSH → 2 H2O + Oxidized glutathione in the cytosol. GLUTATHIONE PEROXIDASE 6 (EC 1.11.1.9), encoded by spf:SpyM51360 or hdn:Hden_1961.

Genes: hpaz:K756_11830, spf:SpyM51180, spf:SpyM51360, hdn:Hden_1961, spf:SpyM50849